Tyrosine, Tryptophan, and Phenylalanine Metabolism in Streptomyces coelicolor A3(2)
Subsystem of Sco4_ver4 (Streptomyces_coelicolor-GEM), a genome-scale metabolic model of Streptomyces coelicolor A3(2). It holds 31 reactions and 37 genes.

reaction | equation | compartment | EC | gene rule | PMID
3-deoxy-D-arabino-heptulosonate 7-phosphate synthetase | H2O + Phosphoenolpyruvate + D-Erythrose 4-phosphate → Phosphate + 2-Dehydro-3-deoxy-D-arabino-heptonate 7-phosphate | cytoplasm | 4.1.2.15 | x(318) or or or x(496) | -
3-dehydroquinate synthase | 2-Dehydro-3-deoxy-D-arabino-heptonate 7-phosphate → Phosphate + 3-Dehydroquinate | cytoplasm | 4.2.3.4 | x(172) | -
3-dehydroquinate dehydratase, irreversible | 3-Dehydroquinate → H2O + 3-Dehydroshikimate | cytoplasm | 4.2.1.10 | x(277) | -
shikimate dehydrogenase | NADPH + H+ + 3-Dehydroshikimate ⇌ NADP+ + Shikimate | cytoplasm | 1.1.1.25 | x(175) | -
shikimate kinase | ATP + Shikimate → H+ + ADP + Shikimate 5-phosphate | cytoplasm | 2.7.1.71 | x(173) | -
3-phosphoshikimate 1-carboxyvinyltransferase | Phosphoenolpyruvate + Shikimate 5-phosphate ⇌ Phosphate + 5-O-(1-Carboxyvinyl)-3-phosphoshikimate | cytoplasm | 2.5.1.19 | x(818) or or or x(1111) | -
chorismate synthase | 5-O-(1-Carboxyvinyl)-3-phosphoshikimate → Phosphate + chorismate | cytoplasm | 4.2.3.5 | x(174) | -
anthranilate synthase | L-Glutamine + chorismate → H+ + Pyruvate + L-Glutamate + Anthranilate | cytoplasm | 4.1.3.27 | (x(499) or and or x(500)) or or or x(297) or or or x(319) | -
anthranilate phosphoribosyltransferase | 5-Phospho-alpha-D-ribose 1-diphosphate + Anthranilate → Diphosphate + N-(5-Phospho-D-ribosyl)anthranilate | cytoplasm | 2.4.2.18 | x(327) or or or x(498) | -
phosphoribosylanthranilate isomerase (irreversible) | N-(5-Phospho-D-ribosyl)anthranilate → 1-(2-Carboxyphenylamino)-1-deoxy-D-ribulose 5-phosphate | cytoplasm | 5.3.1.24 | x(300) | -
indole-3-glycerol-phosphate synthase | H+ + 1-(2-Carboxyphenylamino)-1-deoxy-D-ribulose 5-phosphate → H2O + CO2 + C'-(3-Indolyl)-glycerol 3-phosphate | cytoplasm | 4.1.1.48 | x(296) or or or x(497) | -
tryptophan synthase (indoleglycerol phosphate) | L-Serine + C'-(3-Indolyl)-glycerol 3-phosphate → H2O + Glyceraldehyde 3-phosphate + L-Tryptophan | cytoplasm | 4.2.1.20 | x(294) or and or x(295) | -
L-Tryptophan:oxygen 2,3-oxidoreductase (decyclizing) | O2 + L-Tryptophan → L-Formylkynurenine | cytoplasm | 1.13.11.11 | x(577) | -
N-Formyl-L-kynurenine amidohydrolase | H2O + L-Formylkynurenine → H+ + Formate + L-Kynurenine | cytoplasm | 3.5.1.9 | x(575) | -
kynureninase | H2O + L-Kynurenine → H+ + L-Alanine + Anthranilate | cytoplasm | 3.7.1.3 | x(576) | -
L-Formylkynurenine hydrolase | H2O + L-Formylkynurenine → H+ + L-Alanine + N-Formylanthranilate | cytoplasm | 3.7.1.3 | x(576) | -
N-Formylanthranilate amidohydrolase | H2O + N-Formylanthranilate → H+ + Formate + Anthranilate | cytoplasm | 3.5.1.9 | x(575) | -
tryptophan synthase (indoleglycerol phosphate) | C'-(3-Indolyl)-glycerol 3-phosphate → Glyceraldehyde 3-phosphate + Indole | cytoplasm | 4.2.1.20 | x(294) or and or x(295) | -
tryptophan synthase (indole) | L-Serine + Indole → H2O + L-Tryptophan | cytoplasm | 4.2.1.20 | x(294) or and or x(295) | -
phenylalanine transaminase | 2-Oxoglutarate + L-Phenylalanine ⇌ L-Glutamate + Phenylpyruvate | cytoplasm | 2.6.1.58 | x(244) or or or x(303) or or or x(616) or or or x(709) or or or x(581) | -
tyrosine transaminase | 2-Oxoglutarate + L-Tyrosine ⇌ L-Glutamate + 3-(4-Hydroxyphenyl)pyruvate | cytoplasm | 2.6.1.5 | x(244) or or or x(303) or or or x(616) or or or x(709) or or or x(581) | -
4-Hydroxyphenylpyruvate:oxygen oxidoreductase | O2 + 3-(4-Hydroxyphenyl)pyruvate → CO2 + Homogentisate | cytoplasm | 1.13.11.27 | x(449) | -
Homogentisate:oxygen 1,2-oxidoreductase (decyclizing) | O2 + Homogentisate → H+ + 4-Maleylacetoacetate | cytoplasm | 1.13.11.5 | x(216) | -
maleylacetoacetate isomerase | 4-Maleylacetoacetate → 4-Fumarylacetoacetate | cytoplasm | 5.2.1.2 | - | -
fumarylacetoacetase | H2O + 4-Fumarylacetoacetate → H+ + Fumarate + Acetoacetate | cytoplasm | 3.7.1.2 | x(693) | -
chorismate mutase | chorismate → Prephenate | cytoplasm | 5.4.99.5 | x(290) or or or x(221) | -
prephenate dehydrogenase | NAD+ + Prephenate → NADH + CO2 + 3-(4-Hydroxyphenyl)pyruvate | cytoplasm | 1.3.1.12 | x(220) or or or x(502) | -
prephenate dehydratase | H+ + Prephenate → H2O + CO2 + Phenylpyruvate | cytoplasm | 4.2.1.51 | x(621) | -
3-Hydroxy-L-kynurenine hydrolase | H2O + 3-Hydroxy-L-kynurenine → L-Alanine + 3-Hydroxyanthranilate | cytoplasm | 3.7.1.3 | x(576) | -
L-Phenylalanine carboxy-lyase | H+ + L-Phenylalanine → CO2 + Phenethylamine | cytoplasm | 4.1.1.28 | - | -
Phenethylamine oxidase | H2O + O2 + Phenethylamine → Ammonium + Hydrogen peroxide + Phenylacetaldehyde | cytoplasm | 1.4.3.6 | - | -